2702.497 (emmamglass/bacterialvaginosis_interactions): Galactose metabolism
Organism: Gardnerella vaginalis
3 reactions and 5 genes.
The model file names no subsystems; reactions are grouped by the subsystem or pathway that their identifiers have in BiGG, VMH, KEGG or MetaCyc, so a group may be only a fragment of its pathway.
Gene identifiers with a prefix, such as gva:HMPREF0424_1179, appear to be sequence matches in KEGG and can belong to other species.

reaction | equation | compartment | EC | gene rule | PMID
UDP-D-galactopyranose furanomutase | UDP-galactose <-> UDP-D-galacto-1,4-furanose | cytosol | 5.4.99.9 | gva:HMPREF0424_1179 or lacy:A4V08_23345 | -
Lactose galactohydrolase | beta-Lactose + H2O <-> beta D-Galactose + ALPHA-D-GLUCOSE | cytosol | 3.2.1.108 | bbp:BBPR_0482 | -
Sucrose Alpha-Glucohydrolase | Sucrose + H2O <-> D-Fructose + ALPHA-D-GLUCOSE | cytosol | 3.2.1.10, 3.2.1.20, 3.2.1.26 | gva:HMPREF0424_1332 or gwc:GWCH70_0704 | -